Citrate cycle (TCA cycle) in Halorubrum lacusprofundi (strain ATCC 49239 / DSM 5036 / JCM 8891 / ACAM 34)
Subsystem of Path2Models BMID000000141623, a genome-scale metabolic model of Halorubrum lacusprofundi (strain ATCC 49239 / DSM 5036 / JCM 8891 / ACAM 34). It holds 26 reactions and 40 genes.
The model assigns no subsystems; reactions are grouped by the KEGG pathway of their KEGG reaction, so a group may be only a fragment of its pathway. Arrows are two-way because the pipeline did not curate directions.

1. oxalosuccinate carboxy-lyase (2-oxoglutarate-forming), EC 1.1.1.41, 1.1.1.42, 4.1.1.-
   H(+) + oxalatosuccinate(3-) <-> CO(2) + 2-oxoglutarate  (intracellular)
   Genes: icd [Hlac_2330]

2. 2-oxoglutarate:ferredoxin oxidoreductase (decarboxylating), EC 1.2.7.3
   2 H(+) + CO(2) + 2 reduced ferredoxin + succinyl-CoA(5-) <-> CoA + 2 oxidized ferredoxin + 2-oxoglutarate  (intracellular)
   Genes: HLAC_RS04405 [Hlac_0890] or HLAC_RS04410 [Hlac_0891] or HLAC_RS04575 [Hlac_0927] or HLAC_RS04580 [Hlac_0928] or lpdA [Hlac_0142] or HLAC_RS06225 [Hlac_1256]

3. Isocitrate:NAD+ oxidoreductase (decarboxylating), EC 1.1.1.286, 1.1.1.41
   NAD(+) + isocitrate(3-) <-> NADH(2-) + CO(2) + 2-oxoglutarate  (intracellular)
   Genes: icd [Hlac_2330]

4. R00621, EC 1.2.4.2
   2 H(+) + 2-oxoglutarate + Thiamine diphosphate <-> CO(2) + 3-Carboxy-1-hydroxypropyl-ThPP  (intracellular)
   Genes: lpdA [Hlac_0142] or HLAC_RS04405 [Hlac_0890] or HLAC_RS04410 [Hlac_0891] or HLAC_RS04575 [Hlac_0927] or HLAC_RS04580 [Hlac_0928] or HLAC_RS06225 [Hlac_1256]

5. R03316, EC 1.2.4.2
   [Dihydrolipoyllysine-residue succinyltransferase] S-succinyldihydrolipoyllysine + Thiamine diphosphate <-> 3-Carboxy-1-hydroxypropyl-ThPP + Enzyme N6-(lipoyl)lysine  (intracellular)
   Genes: lpdA [Hlac_0142] or HLAC_RS04405 [Hlac_0890] or HLAC_RS04410 [Hlac_0891] or HLAC_RS04575 [Hlac_0927] or HLAC_RS04580 [Hlac_0928] or HLAC_RS06225 [Hlac_1256]

6. R03270, EC 1.2.4.1
   H(+) + [Dihydrolipoyllysine-residue acetyltransferase] S-acetyldihydrolipoyllysine + Thiamine diphosphate <-> 2-Hydroxyethyl-ThPP + Enzyme N6-(lipoyl)lysine  (intracellular)
   Genes: pdhA [Hlac_0139] or HLAC_RS00715 [Hlac_0140] or HLAC_RS03625 [Hlac_0731] or HLAC_RS00720 [Hlac_0141] or lpdA [Hlac_0142] or HLAC_RS06225 [Hlac_1256]

7. pyruvate:thiamin diphosphate acetaldehydetransferase (decarboxylating), EC 1.2.4.1, 2.2.1.6, 4.1.1.1
   H(+) + H(+) + pyruvate + Thiamine diphosphate <-> CO(2) + 2-Hydroxyethyl-ThPP  (intracellular)
   Genes: pdhA [Hlac_0139] or HLAC_RS00715 [Hlac_0140] or HLAC_RS03625 [Hlac_0731] or ilvN [Hlac_0874] or ilvB [Hlac_0875] or HLAC_RS07615 [Hlac_1536] or HLAC_RS00720 [Hlac_0141] or lpdA [Hlac_0142] or HLAC_RS06225 [Hlac_1256] or MetaCyc_GIWW_149_MONOMER or MetaCyc_GIWW_748_MONOMER

8. ATP:oxaloacetate carboxy-lyase (transphosphorylating;phosphoenolpyruvate-forming), EC 4.1.1.49
   CO(2) + ADP + phosphoenolpyruvate <-> ATP + oxaloacetate  (intracellular)
   Genes: HLAC_RS11115 [Hlac_2236] or ppc [Hlac_2311] or MetaCyc_GIWW_2288_MONOMER

9. acetyl-CoA:oxaloacetate C-acetyltransferase (thioester-hydrolysing), EC 2.3.3.1, 2.3.3.3, 4.1.3.7
   H2O + acetyl-CoA(4-) + oxaloacetate <-> H(+) + CoA + citrate  (intracellular)
   Genes: citZ [Hlac_0723] or HLAC_RS01060 [Hlac_0213] or HLAC_RS03975 [Hlac_0803] or MetaCyc_GIWW_740_MONOMER

10. citrate hydro-lyase (cis-aconitate-forming), EC 4.2.1.3, 4.2.1.4
   H2O + cis-aconitate(3-) <-> citrate  (intracellular)
   Genes: HLAC_RS00490 [Hlac_0098] or HLAC_RS14970 [Hlac_3040] or MetaCyc_GIWW_3102_MONOMER or MetaCyc_GIWW_105_MONOMER

11. acetyl-CoA:oxaloacetate C-acetyltransferase [(pro-S)-carboxymethyl-forming, ADP-phosphorylating], EC 2.3.3.8, 4.1.3.6
   CoA + citrate + ATP <-> acetyl-CoA(4-) + oxaloacetate + ADP + phosphate  (intracellular)
   Genes: citZ [Hlac_0723] or HLAC_RS01060 [Hlac_0213] or HLAC_RS03975 [Hlac_0803]

12. acetyl-CoA:enzyme N6-(dihydrolipoyl)lysine S-acetyltransferase, EC 2.3.1.12
   dihydrolipoylprotein + acetyl-CoA(4-) <-> CoA + [Dihydrolipoyllysine-residue acetyltransferase] S-acetyldihydrolipoyllysine  (intracellular)
   Genes: HLAC_RS00720 [Hlac_0141] or pdhA [Hlac_0139] or HLAC_RS00715 [Hlac_0140] or lpdA [Hlac_0142] or HLAC_RS03625 [Hlac_0731] or HLAC_RS06225 [Hlac_1256]

13. pyruvate:ferredoxin 2-oxidoreductase (CoA-acetylating), EC 1.2.7.-, 1.2.7.1
   H(+) + CO(2) + reduced ferredoxin + acetyl-CoA(4-) <-> CoA + oxidized ferredoxin + pyruvate  (intracellular)
   Genes: pdhA [Hlac_0139] or HLAC_RS00715 [Hlac_0140] or HLAC_RS00720 [Hlac_0141] or lpdA [Hlac_0142] or HLAC_RS03625 [Hlac_0731] or HLAC_RS06225 [Hlac_1256] or MetaCyc_GIWW_911_MONOMER

14. Pyruvate:carbon-dioxide ligase (ADP-forming), EC 6.4.1.1
   pyruvate + ATP + bicarbonate <-> H(+) + oxaloacetate + ADP + phosphate  (intracellular)

15. (S)-malate:NAD+ oxidoreductase, EC 1.1.1.299, 1.1.1.37, 1.1.1.38
   H(+) + NADH(2-) + oxaloacetate <-> NAD(+) + (S)-malate  (intracellular)
   Genes: mdh [Hlac_2649] or MetaCyc_GIWW_1234_MONOMER or MetaCyc_GIWW_2067_MONOMER

16. (S)-malate hydro-lyase (fumarate-forming), EC 4.2.1.2
   H2O + fumarate(2-) <-> (S)-malate  (intracellular)
   Genes: HLAC_RS10950 [Hlac_2205] or MetaCyc_GIWW_2255_MONOMER

17. enzyme N6-(dihydrolipoyl)lysine:NAD+ oxidoreductase, EC 1.8.1.4
   H(+) + NADH(2-) + Enzyme N6-(lipoyl)lysine <-> dihydrolipoylprotein + NAD(+)  (intracellular)
   Genes: lpdA [Hlac_0142] or HLAC_RS06225 [Hlac_1256] or HLAC_RS04405 [Hlac_0890] or HLAC_RS04410 [Hlac_0891] or HLAC_RS04575 [Hlac_0927] or HLAC_RS04580 [Hlac_0928] or pdhA [Hlac_0139] or HLAC_RS00715 [Hlac_0140] or HLAC_RS00720 [Hlac_0141] or HLAC_RS03625 [Hlac_0731]

18. succinyl-CoA:enzyme N6-(dihydrolipoyl)lysine S-succinyltransferase, EC 2.3.1.61
   dihydrolipoylprotein + succinyl-CoA(5-) <-> CoA + [Dihydrolipoyllysine-residue succinyltransferase] S-succinyldihydrolipoyllysine  (intracellular)
   Genes: lpdA [Hlac_0142] or HLAC_RS04405 [Hlac_0890] or HLAC_RS04410 [Hlac_0891] or HLAC_RS04575 [Hlac_0927] or HLAC_RS04580 [Hlac_0928] or HLAC_RS06225 [Hlac_1256]

19. GTP:oxaloacetate carboxy-lyase (adding GTP;phosphoenolpyruvate-forming), EC 4.1.1.32
   H(+) + oxaloacetate + GTP <-> CO(2) + GDP(2-) + phosphoenolpyruvate  (intracellular)
   Genes: HLAC_RS11115 [Hlac_2236] or ppc [Hlac_2311] or MetaCyc_GIWW_2288_MONOMER

20. ITP:oxaloacetate carboxy-lyase (adding ITP; phosphoenolpyruvate-forming), EC 4.1.1.32, 4.1.1.49
   H(+) + CO(2) + phosphoenolpyruvate + IDP <-> ITP(3-) + oxaloacetate  (intracellular)
   Genes: HLAC_RS11115 [Hlac_2236] or ppc [Hlac_2311]

21. Succinate:CoA ligase (IDP-forming), EC 6.2.1.4
   H(+) + phosphate + IDP + succinyl-CoA(5-) <-> CoA + succinate(2-) + ITP(3-)  (intracellular)
   Genes: sucC [Hlac_2207] or sucD [Hlac_2208]

22. Succinate:CoA ligase (ADP-forming), EC 6.2.1.4, 6.2.1.5
   ADP + phosphate + succinyl-CoA(5-) <-> CoA + succinate(2-) + ATP  (intracellular)
   Genes: sucC [Hlac_2207] or sucD [Hlac_2208]

23. Succinate:CoA ligase (GDP-forming), EC 6.2.1.4
   H(+) + CoA + succinate(2-) + GTP <-> GDP(2-) + phosphate + succinyl-CoA(5-)  (intracellular)
   Genes: sucC [Hlac_2207] or sucD [Hlac_2208]

24. Succinate:ubiquinone oxidoreductase, EC 1.3.5.1
   succinate(2-) + Ubiquinone <-> Ubiquinol + fumarate(2-)  (intracellular)
   Genes: HLAC_RS05415 [Hlac_1095] or sdhC [Hlac_1987] or HLAC_RS09885 [Hlac_1988] or HLAC_RS09890 [Hlac_1989] or HLAC_RS09895 [Hlac_1990]

25. Isocitrate:NADP+ oxidoreductase, EC 1.1.1.42
   H(+) + oxalatosuccinate(3-) + NADPH <-> NADP(+) + isocitrate(3-)  (intracellular)
   Genes: icd [Hlac_2330]

26. isocitrate hydro-lyase (cis-aconitate-forming), EC 4.2.1.3
   H2O + cis-aconitate(3-) <-> isocitrate(3-)  (intracellular)
   Genes: HLAC_RS00490 [Hlac_0098] or HLAC_RS14970 [Hlac_3040]